ModelinRefCondition_dhap (SystemsBioinformatics/cbmpy): Glyoxylate and dicarboxylate metabolism
Organism: an organism or community that the file does not name
5 reactions.
The model file names no subsystems; reactions are grouped by the subsystem or pathway that their identifiers have in BiGG, VMH, KEGG or MetaCyc, so a group may be only a fragment of its pathway.

1. 2-dehydro-3-deoxy-phosphogluconate aldolase, EC 4.1.3.16, 4.1.3.42
   4-Hydroxy-2-oxoglutarate <=> Pyruvate + Glyoxylate  (cytosol)

2. serine-glyoxilate aminotransferase, EC 2.6.1.45
   Glyoxylate + L-Serine <=> Glycine + Hydroxypyruvate  (cytosol)

3. glyoxylate dehydrogenase, EC 1.2.3.5
   O2 + H2O + Glyoxylate <=> H+ + Hydrogen peroxide + Oxalate  (cytosol)

4. Glycolate oxidase, EC 1.1.3.15
   O2 + Glycolate => Hydrogen peroxide + Glyoxylate  (cytosol)

5. Formate Dehydrogenase (ferrocytochrome c6) (periplasm)
   2 Ferricytochrome c6 [periplasm] + Formate [cytosol] => H+ [cytosol] + CO2 [cytosol] + 2 Ferrocytochrome c6 [periplasm]